One subsystem of B_vulgatus (behzadk/ParaGEM), a genome-scale metabolic model of an organism or community that the file does not name: 15 reactions and 10 genes.
The model file names no subsystems; reactions are grouped by the subsystem or pathway that their identifiers have in BiGG, VMH, KEGG or MetaCyc, so a group may be only a fragment of its pathway.

reaction | equation | compartment | EC | gene rule | PMID
Acetyl-CoA C-acetyltransferase | 2 Acetyl-CoA <=> Acetoacetyl-CoA + CoA | cytosol | 2.3.1.9 | - | -
Acetyl-CoA carboxylase | Acetyl-CoA + ATP + Bicarbonate => ADP + H+ + Malonyl-CoA + Phosphate | cytosol | 6.4.1.2 | ABR40736_1 and ABR40737_1 | -
Malonyl-CoA-ACP transacylase | Acyl carrier protein + Malonyl-CoA <=> CoA + Malonyl-[acyl-carrier protein] | cytosol | 2.3.1.86 | ABR41592_1 or (ABR38742_1 and ABR41592_1) | -
Beta-ketoacyl-ACP synthase | Acetyl-ACP + H+ + Malonyl-[acyl-carrier protein] => Acyl carrier protein + Acetoacetyl-ACP + CO2 | cytosol | 2.3.1.86 | ABR38167_1 or ABR38705_1 or ABR38711_1 or ABR38713_1 or ABR38741_1 | -
Acetyl-CoA ACP transacylase | Acyl carrier protein + Acetyl-CoA <=> Acetyl-ACP + CoA | cytosol | 2.3.1.86 | ABR38167_1 or ABR38705_1 or ABR38713_1 or ABR38741_1 | -
Beta-ketoacyl-ACP synthase (2) | Acetyl-CoA + H+ + Malonyl-[acyl-carrier protein] => Acetoacetyl-ACP + CO2 + CoA | cytosol | 2.3.1.180 | ABR38167_1 or ABR38713_1 or ABR38741_1 | -
Malonyl-ACP decarboxylase | H+ + Malonyl-[acyl-carrier protein] => Acetyl-ACP + CO2 | cytosol | 4.1.1.87 | ABR38167_1 or ABR38705_1 or ABR38713_1 or ABR38741_1 | -
Acyl-CoA dehydrogenase (butanoyl-CoA) | Butanoyl-CoA + FAD <=> Crotonoyl-CoA + FADH2 | cytosol | 1.3.99.3 | ABR38048_1 | -
Acyl-CoA dehydrogenase (hexanoyl-CoA) | FAD + Hexanoyl-CoA (n-C6:0CoA) <=> FADH2 + Trans-Hex-2-enoyl-CoA | cytosol | 1.3.99.3 | ABR38048_1 | -
Acyl-CoA dehydrogenase (decanoyl-CoA) | Decanoyl-CoA (n-C10:0CoA) + FAD <=> Trans-Dec-2-enoyl-CoA + FADH2 | cytosol | 1.3.99.3 | ABR38048_1 | -
Acyl-CoA dehydrogenase (tetradecanoyl-CoA) | FAD + Tetradecanoyl-CoA (n-C14:0CoA) <=> FADH2 + Trans-Tetradec-2-enoyl-CoA | cytosol | 1.3.99.3 | ABR38048_1 | -
Acyl-CoA dehydrogenase (hexadecanoyl-CoA) | FAD + Palmitoyl-CoA (n-C16:0CoA) <=> FADH2 + Trans-Hexadec-2-enoyl-CoA | cytosol | 1.3.99.3 | ABR38048_1 | -
3-cis-2-trans-enoyl-CoA isomerase | Hexadecenoyl-CoA (n-C16:1CoA) <=> Trans-Hexadec-2-enoyl-CoA | cytosol | 5.3.3.8 | - | -
Acyl-CoA dehydrogenase (octadecanoyl-CoA) | FAD + Stearoyl-CoA (n-C18:0CoA) <=> FADH2 + Trans-Octadec-2-enoyl-CoA | cytosol | - | ABR38048_1 | -
3-cis-2-trans-enoyl-CoA isomerase | Octadecenoyl-CoA (n-C18:1CoA) <=> Trans-Octadec-2-enoyl-CoA | cytosol | 5.3.3.8 | - | -

Subsystem: Membrane Lipid Metabolism